Peptidoglycan biosynthesis in Kamptonema formosum PCC 6407
Subsystem of Oscillatoria_formosa_PCC_6407_net_KBase_model (jackmeersman/ComputationalBiologyResearch), a genome-scale metabolic model of Kamptonema formosum PCC 6407. It holds 7 reactions and 5 genes.
The model file names no subsystems; reactions are grouped by the subsystem or pathway that their identifiers have in BiGG, VMH, KEGG or MetaCyc, so a group may be only a fragment of its pathway.

1. UDP N acetylmuramoyl L alanyl D glutamate L lysine gamma ligase ADP forming (rxn02009_c0), EC 6.3.2.7
   ATP + L-Lysine + UDP-N-acetylmuramoyl-L-alanyl-D-glutamate ⇌ ADP + Phosphate + H+ + UDP-N-acetylmuramoyl-L-alanyl-D-glutamyl-L-lysine  (cytosol_0)
   Genes: kb|g.32187.CDS.63

2. Undecaprenyl-diphosphate phosphohydrolase (rxn03901_c0), EC 3.6.1.27
   H2O + Bactoprenyl diphosphate → Phosphate + 2 H+ + Undecaprenylphosphate  (cytosol_0)
   Genes: kb|g.32187.CDS.832

3. UDPMurAcoyl L Ala D gamma Glu L Lys D Ala D Ala undecaprenyl phosphate phospho N acetylmuramoyl pentapeptide transferase (rxn03903_c0), EC 2.7.8.13
   Undecaprenylphosphate + UDPMurAc(oyl-L-Ala-D-gamma-Glu-L-Lys-D-Ala-D-Ala) ⇌ UMP + MurAc(oyl-L-Ala-D-gamma-Glu-L-Lys-D-Ala-D-Ala)-diphospho- undecaprenol  (cytosol_0)
   Genes: kb|g.32187.CDS.515

4. UDP N acetylmuramoyl L alanyl gamma D glutamyl meso 2 6 diaminopimeloyl D alanyl D alanine undecaprenyl phosphate phospho N acetylmuramoyl pentapeptide transferase (rxn03904_c0), EC 2.7.8.13
   Undecaprenylphosphate + UDP-N-acetylmuramoyl-L-alanyl-D-glutamyl-6-carboxy-L-lysyl-D-alanyl- D-alanine ⇌ UMP + Undecaprenyl-diphospho-N-acetylmuramoyl-L-alanyl-D-glutamyl-meso-2-6-diaminopimeloyl-D-alanyl-D-alanine  (cytosol_0)
   Genes: kb|g.32187.CDS.515

5. UDP N acetyl D glucosamine undecaprenyl diphospho N acetylmuramoyl L alanyl gamma D glutamyl meso 2 6 diaminopimeloyl D alanyl D alanine 4 beta N acetylglucosaminlytransferase (rxn03408_c0), EC 2.4.1.227
   UDP-N-acetylglucosamine + Undecaprenyl-diphospho-N-acetylmuramoyl-L-alanyl-D-glutamyl-meso-2-6-diaminopimeloyl-D-alanyl-D-alanine ⇌ UDP + Undecaprenyl-diphospho-N-acetylmuramoyl--N-acetylglucosamine-L-ala-D-glu-meso-2-6-diaminopimeloyl-D-ala-D-ala  (cytosol_0)
   Genes: kb|g.32187.CDS.4544

6. UDP N acetyl D glucosamine N acetyl alpha D muramyloyl L Ala gamma D Glu L Lys D Ala D Ala diphosphoundecaprenol 4 beta N acetylglucosaminlytransferase (rxn03933_c0), EC 2.4.1.227
   UDP-N-acetylglucosamine + MurAc(oyl-L-Ala-D-gamma-Glu-L-Lys-D-Ala-D-Ala)-diphospho- undecaprenol ⇌ UDP + Undecaprenyl-diphospho-N-acetylmuramoyl-(N-acetylglucosamine)-L-alanyl-gamma-D-glutamyl-L-lysyl-D-alanyl-D-alanine  (cytosol_0)
   Genes: kb|g.32187.CDS.4544

7. Undecaprenyl diphospho N acetylmuramoyl N acetylglucosamine L alanyl gamma D glutamyl L lysyl D alanyl D alanine ammonia ligase ADP forming (rxn03407_c0), EC 6.3.5.-
   ATP + NH3 + Undecaprenyl-diphospho-N-acetylmuramoyl-(N-acetylglucosamine)-L-alanyl-gamma-D-glutamyl-L-lysyl-D-alanyl-D-alanine → ADP + Phosphate + H+ + Undecaprenyl-diphospho-N-acetylmuramoyl-(N-acetylglucosamine)-L-alanyl-D-isoglutaminyl-L-lysyl-D-alanyl-D-alanine  (cytosol_0)
   Genes: kb|g.32187.CDS.3861

Genes: kb|g.32187.CDS.4544, kb|g.32187.CDS.515, kb|g.32187.CDS.63, kb|g.32187.CDS.3861, kb|g.32187.CDS.832